AGORA2 Escherichia coli KTE219: Lysine metabolism
Organism: Escherichia coli KTE219
21 reactions and 27 genes.

reaction | equation | compartment | EC | gene rule | PMID
ACCOALYS2: Lysine biosynthesis AAA pathway 2/AcetylCoA to Lysine | N2-Acetyl-L-aminoadipyl-delta-phosphate + Nicotinamide adenine dinucleotide phosphate - reduced → N2-Acetyl-L-aminoadipate semialdehyde + Nicotinamide adenine dinucleotide phosphate + hydrogenphosphate | cytosol | - | WP_000799949.1 or A17C_RS07130 or WP_001289157.1 | -
CELYSOR: N2-(D-1-carboxylethyl)-L-lysine:NADP+ oxidoreductase (L-lysine-forming) | Water + Lysopine + Nicotinamide adenine dinucleotide phosphate ⇌ proton + L-lysine + Nicotinamide adenine dinucleotide phosphate - reduced + Pyruvate | cytosol | - | WP_001298540.1 or A17C_RS22460 | -
LYSAM: Lysine 2,3-aminomutase (EC 5.4.3.2) | L-lysine ⇌ (3S)-3,6-Diaminohexanoate | cytosol | 5.4.3.2 | A17C_RS02805 | -
LYSDC: lysine decarboxylase | proton + L-lysine → 1,5-Diaminopentane + Carbon dioxide | cytosol | 4.1.1.18 | (WP_000978671.1 or A17C_RS02885 or WP_000671169.1 or WP_001295380.1) or A17C_RS03195 or A17C_RS00530 | -
DAPAT: Cadaverine aminotranferase | 1,5-Diaminopentane + 2-Oxoglutarate → L-glutamate + Water + proton + Piperideine | cytosol | - | - | -
APTNAT: 5-aminopentanoate:2-oxoglutarate aminotransferase | 5-Aminopentanoate + 2-Oxoglutarate ⇌ L-glutamate + 5-Oxopentanoate | cytosol | 2.6.1.48 | - | -
SDPTA: succinyldiaminopimelate transaminase | 2-Oxoglutarate + N-Succinyl-LL-2,6-diaminoheptanedioate ⇌ L-glutamate + N-Succinyl-2-L-amino-6-oxoheptanedioate | cytosol | 2.6.1.17 | 1181765.3.3509_8.peg | -
OXPTNDH: glutarate-semialdehyde:NAD+ oxidoreductase | Water + Nicotinamide adenine dinucleotide + 5-Oxopentanoate ⇌ Glutarate + 2 proton + Nicotinamide adenine dinucleotide - reduced | cytosol | 1.2.1.20 | - | -
GLCOAS: glutaryl-CoA synthetase | ATP + Coenzyme A + Glutarate → ADP + glutaryl-CoA(5-) + hydrogenphosphate | cytosol | 6.2.1.6 | - | -
PPRDNDH: Piperideine dehydrogenase | 2 Water + Nicotinamide adenine dinucleotide + Piperideine → 5-Aminopentanoate + proton + Nicotinamide adenine dinucleotide - reduced | cytosol | 1.5.1 | - | -
LYSR: Lysine racemase | L-lysine ⇌ D-lysine | cytosol | - | A17C_RS12890 or A17C_RS04960 | -
DAHAM: D-2,6-Diaminohexanoic acid 5,6-aminomutase | D-lysine ⇌ 2,5-Diaminohexanoate | cytosol | - | WP_000045295.1 | -
4HTHDS: 4-hydroxy-tetrahydrodipicolinate synthase | L-Aspartate 4-semialdehyde + Pyruvate ⇌ 4-hydroxy-tetrahydrodipicolinate + Water + proton | cytosol | - | 1181765.3.2482.peg or 1181765.3.4521.peg or 1181765.3.613.peg | -
4HTHDR: 4-hydroxy-tetrahydrodipicolinate reductase | 4-hydroxy-tetrahydrodipicolinate + proton + Nicotinamide adenine dinucleotide - reduced ⇌ Water + Nicotinamide adenine dinucleotide + 2,3,4,5-Tetrahydrodipicolinate | cytosol | - | 1181765.3.4816.peg | -
THDPS: tetrahydrodipicolinate succinylase | Water + Succinyl-CoA + 2,3,4,5-Tetrahydrodipicolinate → Coenzyme A + N-Succinyl-2-L-amino-6-oxoheptanedioate | cytosol | 2.3.1.117 | 1181765.3.4962.peg | -
DAPDA: N-acetyl-L,L-diaminopimelate deacetylase | Water + N6-Acetyl-LL-2,6-diaminoheptanedioate ⇌ LL-2,6-Diaminoheptanedioate + Acetate | cytosol | 3.5.1.47 | 1181765.3.3977_17.peg | -
DAPE: diaminopimelate epimerase | LL-2,6-Diaminoheptanedioate ⇌ meso-2,6-Diaminoheptanedioate | cytosol | 5.1.1.7 | WP_001160645.1 or A17C_RS05240 | -
DAPDC: diaminopimelate decarboxylase | meso-2,6-Diaminoheptanedioate + proton → Carbon dioxide + L-lysine | cytosol | 4.1.1.20 | 1181765.3.2184_21.peg | -
HMR_6975: HMR 6975 | S-Adenosyl-L-methionine + Peptidyl-L-lysine → Protein N6-Methyl-L-Lysine + S-Adenosyl-L-homocysteine | cytosol | 2.1.1.43 | A17C_RS13415 | -
HMR_6976: S-Adenosyl-L-Methionine:Cytochrome-C-L-Lysine N6-Methyltransferase | Protein N6-Methyl-L-Lysine + S-Adenosyl-L-methionine → Protein N6,N6-dimethyl-L-lysine + S-Adenosyl-L-homocysteine | cytosol | 2.1.1.43 | A17C_RS13415 | -
SDPDS: succinyl-diaminopimelate desuccinylase | Water + N-Succinyl-LL-2,6-diaminoheptanedioate → LL-2,6-Diaminoheptanedioate + Succinate | cytosol | 3.5.1.18 | 1181765.3.2475.peg | -